One subsystem of AGORA 1.03 Haemophilus sputorum CCUG 13788, a genome-scale metabolic model of Haemophilus sputorum CCUG 13788: 125 reactions and 7 genes.

- H+ + NADH + trans-Dec-2-enoyl-[acyl-carrier protein] -> Decanoyl-ACP (n-C10:0ACP) + NAD+ in the cytosol. enoyl-[acyl-carrier-protein] reductase (NADH) (n-C10:0) (EC 2.3.1.-), encoded by g.23371.CDS.1672.
- Decanoyl-ACP (n-C10:0ACP) + H+ + Malonyl-[acyl-carrier protein] -> 3-Oxododecanoyl-[acyl-carrier protein] + acyl carrier protein + CO2 in the cytosol. 3-oxoacyl-[acyl-carrier-protein] synthase (n-C12:0) (EC 2.3.1.86), encoded by (unknown gene and g.23371.CDS.1926) or g.23371.CDS.1336.
- 3-Oxododecanoyl-[acyl-carrier protein] + H+ + NADPH <-> (R)-3-Hydroxydodecanoyl-[acyl-carrier protein] + NADP+ in the cytosol. 3-oxoacyl-[acyl-carrier-protein] reductase (n-C12:0) (EC 1.1.1.100, 2.3.1.-, 2.3.1.85), encoded by g.23371.CDS.403.
- acyl carrier protein + ATP + laurate -> AMP + Dodecanoyl-ACP (n-C12:0ACP) + Diphosphate in the cytosol. acyl-[acyl-carrier-protein] synthetase  (n-C12:0) (EC 6.2.1.), no gene assigned.
- Dodecanoyl-ACP (n-C12:0ACP) + H+ + Malonyl-[acyl-carrier protein] -> 3-Oxotetradecanoyl-[acyl-carrier protein] + acyl carrier protein + CO2 in the cytosol. 3-oxoacyl-[acyl-carrier-protein] synthase (n-C14:0) (EC 2.3.1.86), encoded by (unknown gene and g.23371.CDS.1926) or g.23371.CDS.1336.
- 3-Oxotetradecanoyl-[acyl-carrier protein] + H+ + NADPH <-> (R)-3-Hydroxytetradecanoyl-[acyl-carrier protein] + NADP+ in the cytosol. 3-oxoacyl-[acyl-carrier-protein] reductase (n-C14:0) (EC 1.1.1.100, 2.3.1.-, 2.3.1.85), encoded by g.23371.CDS.403.
- acyl carrier protein + CO2 + H2O + Myristoyl-ACP (n-C14:0ACP) + 2 NADP+ -> Dodecanoyl-ACP (n-C12:0ACP) + 3 H+ + Malonyl-[acyl-carrier protein] + 2 NADPH in the cytosol. Fatty-acyl-ACP synthase (n-C14:0ACP), reversed, encoded by unknown gene.
- H+ + Malonyl-[acyl-carrier protein] + Octanoyl-ACP (n-C8:0ACP) -> 3-Oxodecanoyl-[acyl-carrier protein] + acyl carrier protein + CO2 in the cytosol. 3-oxoacyl-[acyl-carrier-protein] synthase (n-C10:0) (EC 2.3.1.86), encoded by (g.23371.CDS.1926 and unknown gene) or g.23371.CDS.1336.
- 3-Oxodecanoyl-[acyl-carrier protein] + H+ + NADPH <-> (R)-3-Hydroxydecanoyl-[acyl-carrier protein] + NADP+ in the cytosol. 3-oxoacyl-[acyl-carrier-protein] reductase (n-C10:0) (EC 1.1.1.100, 2.3.1.-, 2.3.1.85), encoded by g.23371.CDS.403.
- 10-methyl-undecanoyl-ACP + H+ + Malonyl-[acyl-carrier protein] -> 12-methyl-3-oxo-tridecanoyl-ACP + acyl carrier protein + CO2 in the cytosol. 10-methyl-undecanoyl-ACPmalonyl-[acyl-carrier-protein] C-acyltransferase (decarboxylating), encoded by unknown gene and g.23371.CDS.1926.
- 12-methyl-3-oxo-tridecanoyl-ACP + H+ + NADPH <-> 12-methyl-3-hydroxy-tridecanoyl-ACP + NADP+ in the cytosol. 12-methyl-3-oxo-tridecanoyl-ACPNADP+ oxidoreductase, encoded by g.23371.CDS.403.
- 10-methyl-dodecanoyl-ACP + H+ + Malonyl-[acyl-carrier protein] -> 12-methyl-3-oxo-tetra-decanoyl-ACP + acyl carrier protein + CO2 in the cytosol. 10-methyl-dodecanoyl-ACPmalonyl-[acyl-carrier-protein] C-acyltransferase (decarboxylating), encoded by unknown gene and g.23371.CDS.1926.
- 12-methyl-3-oxo-tetra-decanoyl-ACP + H+ + NADPH <-> 12-methyl-3-hydroxy-tetra-decanoyl-ACP + NADP+ in the cytosol. 12-methyl-3-oxo-tetra-decanoyl-ACPNADP+ oxidoreductase, encoded by g.23371.CDS.403.
- 12-methyl-3-hydroxy-tetra-decanoyl-ACP -> 12-methyl-trans-tetra-dec-2-enoyl-ACP + H2O in the cytosol. 12-methyl-3-hydroxy-tetra-decanoyl-ACP hydro-lyase, encoded by unknown gene.
- 12-methyl-trans-tetra-dec-2-enoyl-ACP + H+ + NADH -> 12-methyl-tetra-decanoyl-ACP + NAD+ in the cytosol. 12-methyl-trans-tetra-dec-2-enoyl-ACPNAD+ oxidoreductase (A-specific), encoded by g.23371.CDS.1672.
- 12-methyl-tetra-decanoyl-ACP + H+ + Malonyl-[acyl-carrier protein] -> 14-methyl-3-oxo-hexa-decanoyl-ACP + acyl carrier protein + CO2 in the cytosol. 12-methyl-tetra-decanoyl-ACPmalonyl-[acyl-carrier-protein] C-acyltransferase (decarboxylating), encoded by unknown gene and g.23371.CDS.1926.
- 14-methyl-3-oxo-hexa-decanoyl-ACP + H+ + NADPH <-> 14-methyl-3-hydroxy-hexa-decanoyl-ACP + NADP+ in the cytosol. 14-methyl-3-oxo-hexa-decanoyl-ACPNADP+ oxidoreductase, encoded by g.23371.CDS.403.
- 14-methyl-3-hydroxy-hexa-decanoyl-ACP -> 14-methyl-trans-hexa-dec-2-enoyl-ACP + H2O in the cytosol. 14-methyl-3-hydroxy-hexa-decanoyl-ACP hydro-lyase, encoded by unknown gene.
- 14-methyl-trans-hexa-dec-2-enoyl-ACP + H+ + NADH -> 14-methyl-hexa-decanoyl-ACP + NAD+ in the cytosol. 14-methyl-trans-hexa-dec-2-enoyl-ACPNAD+ oxidoreductase (A-specific), encoded by g.23371.CDS.1672.
- 11-methyl-dodecanoyl-ACP + H+ + Malonyl-[acyl-carrier protein] -> 13-methyl-3-oxo-tetra-decanoyl-ACP + acyl carrier protein + CO2 in the cytosol. 11-methyl-dodecanoyl-ACPmalonyl-[acyl-carrier-protein] C-acyltransferase (decarboxylating), encoded by g.23371.CDS.1926 and unknown gene.
- 13-methyl-3-oxo-tetra-decanoyl-ACP + H+ + NADPH <-> 13-methyl-3-hydroxy-tetra-decanoyl-ACP + NADP+ in the cytosol. 13-methyl-3-oxo-tetra-decanoyl-ACPNADP+ oxidoreductase, encoded by g.23371.CDS.403.
- 13-methyl-3-hydroxy-tetra-decanoyl-ACP -> 13-methyl-trans-tetra-dec-2-enoyl-ACP + H2O in the cytosol. 13-methyl-3-hydroxy-tetra-decanoyl-ACP hydro-lyase, encoded by unknown gene.
- 13-methyl-trans-tetra-dec-2-enoyl-ACP + H+ + NADH -> 13-methyl-tetra-decanoyl-ACP + NAD+ in the cytosol. 13-methyl-trans-tetra-dec-2-enoyl-ACPNAD+ oxidoreductase (A-specific), encoded by g.23371.CDS.1672.
- 13-methyl-tetra-decanoyl-ACP + H+ + Malonyl-[acyl-carrier protein] -> 15-methyl-3-oxo-hexa-decanoyl-ACP + acyl carrier protein + CO2 in the cytosol. 13-methyl-tetra-decanoyl-ACPmalonyl-[acyl-carrier-protein] C-acyltransferase (decarboxylating), encoded by unknown gene and g.23371.CDS.1926.
- 15-methyl-3-oxo-hexa-decanoyl-ACP + H+ + NADPH <-> 15-methyl-3-hydroxy-hexa-decanoyl-ACP + NADP+ in the cytosol. 15-methyl-3-oxo-hexa-decanoyl-ACPNADP+ oxidoreductase, encoded by g.23371.CDS.403.
- 15-methyl-3-hydroxy-hexa-decanoyl-ACP -> 15-methyl-trans-hexa-dec-2-enoyl-ACP + H2O in the cytosol. 15-methyl-3-hydroxy-hexa-decanoyl-ACP hydro-lyase, encoded by unknown gene.
- 15-methyl-trans-hexa-dec-2-enoyl-ACP + H+ + NADH -> 15-methyl-hexa-decanoyl-ACP + NAD+ in the cytosol. 15-methyl-trans-hexa-dec-2-enoyl-ACPNAD+ oxidoreductase (A-specific), encoded by g.23371.CDS.1672.
- 12-methyl-tridecanoyl-ACP + H+ + Malonyl-[acyl-carrier protein] -> 14-methyl-3-oxo-pentadecanoyl-ACP + acyl carrier protein + CO2 in the cytosol. 12-methyl-tridecanoyl-ACPmalonyl-[acyl-carrier-protein] C-acyltransferase (decarboxylating), encoded by unknown gene and g.23371.CDS.1926.
- 14-methyl-3-oxo-pentadecanoyl-ACP + H+ + NADPH <-> 14-methyl-3-hydroxy-pentadecanoyl-ACP + NADP+ in the cytosol. 14-methyl-3-oxo-pentadecanoyl-ACPNADP+ oxidoreductase, encoded by g.23371.CDS.403.
- H+ + Malonyl-[acyl-carrier protein] + Myristoyl-ACP (n-C14:0ACP) -> 3-Oxohexadecanoyl-[acyl-carrier protein] + acyl carrier protein + CO2 in the cytosol. 3-oxoacyl-[acyl-carrier-protein] synthase (n-C16:0) (EC 2.3.1.86), encoded by (g.23371.CDS.1926 and unknown gene) or g.23371.CDS.1336.
- 3-Oxohexadecanoyl-[acyl-carrier protein] + H+ + NADPH <-> R-3-hydroxypalmitoyl-[acyl-carrier protein] + NADP+ in the cytosol. 3-oxoacyl-[acyl-carrier-protein] reductase (n-C16:0) (EC 1.1.1.100, 2.3.1.-, 2.3.1.85), encoded by g.23371.CDS.403.
- H+ + Malonyl-[acyl-carrier protein] + Palmitoyl-ACP (n-C16:0ACP) -> 3-Oxooctadecanoyl-[acyl-carrier protein] + acyl carrier protein + CO2 in the cytosol. 3-oxoacyl-[acyl-carrier-protein] synthase (n-C18:0) (EC 2.3.1.41), encoded by g.23371.CDS.1926 and unknown gene.
- 3-Oxooctadecanoyl-[acyl-carrier protein] + H+ + NADPH <-> (R)-3-Hydroxyoctadecanoyl-[acyl-carrier protein] + NADP+ in the cytosol. 3-oxoacyl-[acyl-carrier-protein] reductase (n-C18:0) (EC 1.1.1.100), encoded by g.23371.CDS.403.
- 2-methylpropionyl-ACP,isobutyryl-ACP + H+ + Malonyl-[acyl-carrier protein] -> 4-methyl-3-oxo-pentanoyl-ACP + acyl carrier protein + CO2 in the cytosol. 2-methylpropionyl-ACPmalonyl-[acyl-carrier-protein] C-acyltransferase (decarboxylating), encoded by g.23371.CDS.1926 and unknown gene.
- 4-methyl-3-oxo-pentanoyl-ACP + H+ + NADPH <-> 4-methyl-3-hydroxy-pentanoyl-ACP + NADP+ in the cytosol. 4-methyl-3-oxo-pentanoyl-ACPNADP+ oxidoreductase, encoded by g.23371.CDS.403.
- 3-methylbutanoyl-ACP,isovaleryl-ACP + H+ + Malonyl-[acyl-carrier protein] -> 5-methyl-3-oxo-hexanoyl-ACP + acyl carrier protein + CO2 in the cytosol. 3-methylbutanoyl-ACPmalonyl-[acyl-carrier-protein] C-acyltransferase (decarboxylating), encoded by g.23371.CDS.1926 and unknown gene.
- 5-methyl-3-oxo-hexanoyl-ACP + H+ + NADPH <-> 5-methyl-3-hydroxy-hexanoyl-ACP + NADP+ in the cytosol. 5-methyl-3-oxo-hexanoyl-ACPNADP+ oxidoreductase, encoded by g.23371.CDS.403.
- 5-methyl-3-hydroxy-hexanoyl-ACP -> 5-methyl-trans-hex-2-enoyl-ACP + H2O in the cytosol. 5-methyl-3-hydroxy-hexanoyl-ACP hydro-lyase, encoded by unknown gene.
- 5-methyl-trans-hex-2-enoyl-ACP + H+ + NADH -> 5-methyl-hexanoyl-ACP + NAD+ in the cytosol. 5-methyl-trans-hex-2-enoyl-ACPNAD+ oxidoreductase (A-specific), encoded by g.23371.CDS.1672.
- 5-methyl-hexanoyl-ACP + H+ + Malonyl-[acyl-carrier protein] -> 7-methyl-3-oxo-octanoyl-ACP + acyl carrier protein + CO2 in the cytosol. 5-methyl-hexanoyl-ACPmalonyl-[acyl-carrier-protein] C-acyltransferase (decarboxylating), encoded by g.23371.CDS.1926 and unknown gene.
- 7-methyl-3-oxo-octanoyl-ACP + H+ + NADPH <-> 7-methyl-3-hydroxy-octanoyl-ACP + NADP+ in the cytosol. 7-methyl-3-oxo-octanoyl-ACPNADP+ oxidoreductase, encoded by g.23371.CDS.403.
- 7-methyl-3-hydroxy-octanoyl-ACP -> 7-methyl-trans-oct-2-enoyl-ACP + H2O in the cytosol. 7-methyl-3-hydroxy-octanoyl-ACP hydro-lyase, encoded by unknown gene.
- 7-methyl-trans-oct-2-enoyl-ACP + H+ + NADH -> 7-methyl-octanoyl-ACP + NAD+ in the cytosol. 7-methyl-trans-oct-2-enoyl-ACPNAD+ oxidoreductase (A-specific), encoded by g.23371.CDS.1672.
- 7-methyl-octanoyl-ACP + H+ + Malonyl-[acyl-carrier protein] -> 9-methyl-3-oxo-decanoyl-ACP + acyl carrier protein + CO2 in the cytosol. 7-methyl-octanoyl-ACPmalonyl-[acyl-carrier-protein] C-acyltransferase (decarboxylating), encoded by unknown gene and g.23371.CDS.1926.
- 9-methyl-3-oxo-decanoyl-ACP + H+ + NADPH <-> 9-methyl-3-hydroxy-decanoyl-ACP + NADP+ in the cytosol. 9-methyl-3-oxo-decanoyl-ACPNADP+ oxidoreductase, encoded by g.23371.CDS.403.
- 9-methyl-3-hydroxy-decanoyl-ACP -> 9-methyl-trans-dec-2-enoyl-ACP + H2O in the cytosol. 9-methyl-3-hydroxy-decanoyl-ACP hydro-lyase, encoded by unknown gene.
- 9-methyl-trans-dec-2-enoyl-ACP + H+ + NADH -> 9-methyl-decanoyl-ACP + NAD+ in the cytosol. 9-methyl-trans-dec-2-enoyl-ACPNAD+ oxidoreductase (A-specific), encoded by g.23371.CDS.1672.
- 9-methyl-decanoyl-ACP + H+ + Malonyl-[acyl-carrier protein] -> 11-methyl-3-oxo-dodecanoyl-ACP + acyl carrier protein + CO2 in the cytosol. 9-methyl-decanoyl-ACPmalonyl-[acyl-carrier-protein] C-acyltransferase (decarboxylating), encoded by g.23371.CDS.1926 and unknown gene.
- 11-methyl-3-oxo-dodecanoyl-ACP + H+ + NADPH <-> 11-methyl-3-hydroxy-dodecanoyl-ACP + NADP+ in the cytosol. 11-methyl-3-oxo-dodecanoyl-ACPNADP+ oxidoreductase, encoded by g.23371.CDS.403.
- 11-methyl-3-hydroxy-dodecanoyl-ACP -> 11-methyl-trans-dodec-2-enoyl-ACP + H2O in the cytosol. 11-methyl-3-hydroxy-dodecanoyl-ACP hydro-lyase, encoded by unknown gene.
- 11-methyl-trans-dodec-2-enoyl-ACP + H+ + NADH -> 11-methyl-dodecanoyl-ACP + NAD+ in the cytosol. 11-methyl-trans-dodec-2-enoyl-ACPNAD+ oxidoreductase (A-specific), encoded by g.23371.CDS.1672.
- 2-methylbutanoyl-ACP,2-methylbutyryl-ACP + H+ + Malonyl-[acyl-carrier protein] -> 4-methyl-3-oxo-hexanoyl-ACP + acyl carrier protein + CO2 in the cytosol. 4-methyl-3-oxo-hexanoyl-ACPmalonyl-[acyl-carrier-protein] C-acyltransferase (decarboxylating), encoded by g.23371.CDS.1926 and unknown gene.
- 4-methyl-3-oxo-hexanoyl-ACP + H+ + NADPH <-> 4-methyl-3-hydroxy-hexanoyl-ACP + NADP+ in the cytosol. 4-methyl-3-oxo-hexanoyl-ACPNADP+ oxidoreductase, encoded by g.23371.CDS.403.
- 4-methyl-3-hydroxy-hexanoyl-ACP -> 4-methyl-trans-hex-2-enoyl-ACP + H2O in the cytosol. 4-methyl-3-hydroxy-hexanoyl-ACP hydro-lyase, encoded by unknown gene.
- 4-methyl-trans-hex-2-enoyl-ACP + H+ + NADH -> 4-methyl-hexanoyl-ACP + NAD+ in the cytosol. 4-methyl-trans-hex-2-enoyl-ACPNAD+ oxidoreductase (A-specific), encoded by g.23371.CDS.1672.
- 4-methyl-hexanoyl-ACP + H+ + Malonyl-[acyl-carrier protein] -> 6-methyl-3-oxo-octanoyl-ACP + acyl carrier protein + CO2 in the cytosol. 4-methyl-hexanoyl-ACPmalonyl-[acyl-carrier-protein] C-acyltransferase (decarboxylating), encoded by unknown gene and g.23371.CDS.1926.
- 6-methyl-3-oxo-octanoyl-ACP + H+ + NADPH <-> 6-methyl-3-hydroxy-octanoyl-ACP + NADP+ in the cytosol. 6-methyl-3-oxo-octanoyl-ACPNADP+ oxidoreductase, encoded by g.23371.CDS.403.
- 6-methyl-3-hydroxy-octanoyl-ACP -> 6-methyl-trans-oct-2-enoyl-ACP + H2O in the cytosol. 6-methyl-3-hydroxy-octanoyl-ACP hydro-lyase, encoded by unknown gene.
- 6-methyl-trans-oct-2-enoyl-ACP + H+ + NADH -> 6-methyl-octanoyl-ACP + NAD+ in the cytosol. 6-methyl-trans-oct-2-enoyl-ACPNAD+ oxidoreductase (A-specific), encoded by g.23371.CDS.1672.
- 6-methyl-octanoyl-ACP + H+ + Malonyl-[acyl-carrier protein] -> 8-methyl-3-oxo-decanoyl-ACP + acyl carrier protein + CO2 in the cytosol. 6-methyl-octanoyl-ACPmalonyl-[acyl-carrier-protein] C-acyltransferase (decarboxylating), encoded by g.23371.CDS.1926 and unknown gene.
- 8-methyl-3-oxo-decanoyl-ACP + H+ + NADPH <-> 8-methyl-3-hydroxy-decanoyl-ACP + NADP+ in the cytosol. 8-methyl-3-oxo-decanoyl-ACPNADP+ oxidoreductase, encoded by g.23371.CDS.403.
- 8-methyl-3-hydroxy-decanoyl-ACP -> 8-methyl-trans-dec-2-enoyl-ACP + H2O in the cytosol. 8-methyl-3-hydroxy-decanoyl-ACP hydro-lyase, encoded by unknown gene.
- 8-methyl-trans-dec-2-enoyl-ACP + H+ + NADH -> 8-methyl-decanoyl-ACP + NAD+ in the cytosol. 8-methyl-trans-dec-2-enoyl-ACPNAD+ oxidoreductase (A-specific), encoded by g.23371.CDS.1672.
- 8-methyl-decanoyl-ACP + H+ + Malonyl-[acyl-carrier protein] -> 10-methyl-3-oxo-dodecanoyl-ACP + acyl carrier protein + CO2 in the cytosol. 8-methyl-decanoyl-ACPmalonyl-[acyl-carrier-protein] C-acyltransferase (decarboxylating), encoded by unknown gene and g.23371.CDS.1926.
- 10-methyl-3-oxo-dodecanoyl-ACP + H+ + NADPH <-> 10-methyl-3-hydroxy-dodecanoyl-ACP + NADP+ in the cytosol. 10-methyl-3-oxo-dodecanoyl-ACPNADP+ oxidoreductase, encoded by g.23371.CDS.403.
- 10-methyl-3-hydroxy-dodecanoyl-ACP -> 10-methyl-trans-dodec-2-enoyl-ACP + H2O in the cytosol. 10-methyl-3-hydroxy-dodecanoyl-ACP hydro-lyase, encoded by unknown gene.
- 10-methyl-trans-dodec-2-enoyl-ACP + H+ + NADH -> 10-methyl-dodecanoyl-ACP + NAD+ in the cytosol. 10-methyl-trans-dodec-2-enoyl-ACPNAD+ oxidoreductase (A-specific), encoded by g.23371.CDS.1672.
- 4-methyl-pentanoyl-ACP + H+ + Malonyl-[acyl-carrier protein] -> 6-methyl-3-oxo-heptanoyl-ACP + acyl carrier protein + CO2 in the cytosol. 4-methyl-pentanoyl-ACPmalonyl-[acyl-carrier-protein] C-acyltransferase (decarboxylating), encoded by g.23371.CDS.1926 and unknown gene.
- 6-methyl-3-oxo-heptanoyl-ACP + H+ + NADPH <-> 6-methyl-3-hydroxy-heptanoyl-ACP + NADP+ in the cytosol. 6-methyl-3-oxo-heptanoyl-ACPNADP+ oxidoreductase, encoded by g.23371.CDS.403.
- Butyryl-ACP (n-C4:0ACP) + H+ + Malonyl-[acyl-carrier protein] -> 3-Oxohexanoyl-[acyl-carrier protein] + acyl carrier protein + CO2 in the cytosol. 3-oxoacyl-[acyl-carrier-protein] synthase (n-C6:0) (EC 2.3.1.86), encoded by (unknown gene and g.23371.CDS.1926) or g.23371.CDS.1336.
- 3-Oxohexanoyl-[acyl-carrier protein] + H+ + NADPH <-> (R)-3-Hydroxyhexanoyl-[acyl-carrier protein] + NADP+ in the cytosol. 3-oxoacyl-[acyl-carrier-protein] reductase (n-C6:0) (EC 1.1.1.100, 2.3.1.-, 2.3.1.85), encoded by g.23371.CDS.403.
- 6-methyl-heptanoyl-ACP + H+ + Malonyl-[acyl-carrier protein] -> 8-methyl-3-oxo-nonanoyl-ACP + acyl carrier protein + CO2 in the cytosol. 6-methyl-heptanoyl-ACPmalonyl-[acyl-carrier-protein] C-acyltransferase (decarboxylating), encoded by unknown gene and g.23371.CDS.1926.
- 8-methyl-3-oxo-nonanoyl-ACP + H+ + NADPH <-> 8-methyl-3-hydroxy-nonanoyl-ACP + NADP+ in the cytosol. 8-methyl-3-oxo-nonanoyl-ACPNADP+ oxidoreductase, encoded by g.23371.CDS.403.
- H+ + Hexanoyl-ACP (n-C6:0ACP) + Malonyl-[acyl-carrier protein] -> 3-Oxooctanoyl-[acyl-carrier protein] + acyl carrier protein + CO2 in the cytosol. 3-oxoacyl-[acyl-carrier-protein] synthase (n-C8:0) (EC 2.3.1.86), encoded by (g.23371.CDS.1926 and unknown gene) or g.23371.CDS.1336.
- 3-Oxooctanoyl-[acyl-carrier protein] + H+ + NADPH <-> (R)-3-Hydroxyoctanoyl-[acyl-carrier protein] + NADP+ in the cytosol. 3-oxoacyl-[acyl-carrier-protein] reductase (n-C8:0) (EC 1.1.1.100, 2.3.1.-, 2.3.1.85), encoded by g.23371.CDS.403.
- 8-methyl-nonanoyl-ACP + H+ + Malonyl-[acyl-carrier protein] -> 10-methyl-3-oxo-undecanoyl-ACP + acyl carrier protein + CO2 in the cytosol. 8-methyl-nonanoyl-ACPmalonyl-[acyl-carrier-protein] C-acyltransferase (decarboxylating), encoded by g.23371.CDS.1926 and unknown gene.
- 10-methyl-3-oxo-undecanoyl-ACP + H+ + NADPH <-> 10-methyl-3-hydroxy-undecanoyl-ACP + NADP+ in the cytosol. 10-methyl-3-oxo-undecanoyl-ACPNADP+ oxidoreductase, encoded by g.23371.CDS.403.
- Acetyl-ACP + H+ + Malonyl-[acyl-carrier protein] -> acyl carrier protein + Acetoacetyl-ACP + CO2 in the cytosol. beta-ketoacyl-ACP synthase (EC 2.3.1.-, 2.3.1.179, 2.3.1.180), encoded by (unknown gene and g.23371.CDS.1926) or g.23371.CDS.1336.
- Acetoacetyl-ACP + H+ + NADPH <-> (3R)-3-Hydroxyacyl-[acyl-carrier protein] + NADP+ in the cytosol. 3-oxoacyl-[acyl-carrier-protein] reductase (n-C4:0) (EC 1.1.1.100), encoded by g.23371.CDS.403.
- 2 H+ + Malonyl-[acyl-carrier protein] + Myristoyl-ACP (n-C14:0ACP) + NADPH -> R-3-hydroxypalmitoyl-[acyl-carrier protein] + acyl carrier protein + CO2 + NADP+ in the cytosol. 3-hydroxy-palmetoyl-ACP synthesis, no gene assigned.
- 10-methyl-trans-undec-2-enoyl-ACP + H+ + NADH -> 10-methyl-undecanoyl-ACP + NAD+ in the cytosol. 10-methyl-trans-undec-2-enoyl-ACPNAD+ oxidoreductase (A-specific), encoded by g.23371.CDS.1672.
- H+ + NADH + trans-Dodec-2-enoyl-[acyl-carrier protein] -> Dodecanoyl-ACP (n-C12:0ACP) + NAD+ in the cytosol. enoyl-[acyl-carrier-protein] reductase (NADH) (n-C12:0) (EC 2.3.1.-), encoded by g.23371.CDS.1672.
- H+ + NADH + trans-3-cis-5-dodecenoyl-[acyl-carrier protein] -> cis-dodec-5-enoyl-[acyl-carrier protein] (n-C12:1) + NAD+ in the cytosol. enoyl-[acyl-carrier-protein] reductase (NADH) (n-C12:1) (EC 1.3.1.9), no gene assigned.
- 12-methyl-trans-tridec-2-enoyl-ACP + H+ + NADH -> 12-methyl-tridecanoyl-ACP + NAD+ in the cytosol. 12-methyl-trans-tridec-2-enoyl-ACPNAD+ oxidoreductase (A-specific), encoded by g.23371.CDS.1672.
- H+ + NADH + trans-Tetradec-2-enoyl-[acyl-carrier protein] -> Myristoyl-ACP (n-C14:0ACP) + NAD+ in the cytosol. enoyl-[acyl-carrier-protein] reductase (NADH) (n-C14:0) (EC 2.3.1.-), encoded by g.23371.CDS.1672.
- H+ + NADH + trans-3-cis-7-myristoleoyl-[acyl-carrier protein] -> NAD+ + cis-tetradec-7-enoyl-[acyl-carrier protein] (n-C14:1) in the cytosol. enoyl-[acyl-carrier-protein] reductase (NADH) (n-C14:1) (EC 1.3.1.9), no gene assigned.
- 14-methyl-trans-pentadec-2-enoyl-ACP + H+ + NADH -> 14-methyl-pentadecanoyl-ACP + NAD+ in the cytosol. 14-methyl-trans-pentadec-2-enoyl-ACPNAD+ oxidoreductase (A-specific), encoded by g.23371.CDS.1672.
- H+ + NADH + trans-Hexadec-2-enoyl-[acyl-carrier protein] -> NAD+ + Palmitoyl-ACP (n-C16:0ACP) in the cytosol. enoyl-[acyl-carrier-protein] reductase (NADH) (n-C16:0) (EC 1.3.1.9), encoded by g.23371.CDS.1672.
- H+ + NADH + trans-3-cis-9-palmitoleoyl-[acyl-carrier protein] -> cis-hexadec-9-enoyl-[acyl-carrier protein] (n-C16:1) + NAD+ in the cytosol. enoyl-[acyl-carrier-protein] reductase (NADH) (n-C16:1) (EC 1.3.1.9), no gene assigned.
- H+ + NADH + trans-octadec-2-enoyl-[acyl-carrier protein] -> NAD+ + Octadecanoyl-ACP (n-C18:0ACP) in the cytosol. enoyl-[acyl-carrier-protein] reductase (NADH) (n-C18:0) (EC 1.3.1.9), encoded by g.23371.CDS.1672.
- H+ + NADH + trans-3-cis-11-vacceoyl-[acyl-carrier protein] -> NAD+ + cis-octadec-11-enoyl-[acyl-carrier protein] (n-C18:1) in the cytosol. enoyl-[acyl-carrier-protein] reductase (NADH) (n-C18:1) (EC 1.3.1.9), no gene assigned.
- But-2-enoyl-[acyl-carrier protein] + H+ + NADH -> Butyryl-ACP (n-C4:0ACP) + NAD+ in the cytosol. enoyl-[acyl-carrier-protein] reductase (NADH) (n-C4:0) (EC 2.3.1.-), encoded by g.23371.CDS.1672.
- 4-methyl-trans-pent-2-enoyl-ACP + H+ + NADH -> 4-methyl-pentanoyl-ACP + NAD+ in the cytosol. 4-methyl-trans-pent-2-enoyl-ACPNAD+ oxidoreductase (A-specific), encoded by g.23371.CDS.1672.
- H+ + NADH + trans-Hex-2-enoyl-[acyl-carrier protein] -> Hexanoyl-ACP (n-C6:0ACP) + NAD+ in the cytosol. enoyl-[acyl-carrier-protein] reductase (NADH) (n-C6:0) (EC 2.3.1.-), encoded by g.23371.CDS.1672.
- 6-methyl-trans-hept-2-enoyl-ACP + H+ + NADH -> 6-methyl-heptanoyl-ACP + NAD+ in the cytosol. 6-methyl-trans-hept-2-enoyl-ACPNAD+ oxidoreductase (A-specific), encoded by g.23371.CDS.1672.
- H+ + NADH + trans-Oct-2-enoyl-[acyl-carrier protein] -> NAD+ + Octanoyl-ACP (n-C8:0ACP) in the cytosol. enoyl-[acyl-carrier-protein] reductase (NADH) (n-C8:0) (EC 2.3.1.-), encoded by g.23371.CDS.1672.
- 8-methyl-trans-non-2-enoyl-ACP + H+ + NADH -> 8-methyl-nonanoyl-ACP + NAD+ in the cytosol. 8-methyl-trans-non-2-enoyl-ACPNAD+ oxidoreductase (A-specific), encoded by g.23371.CDS.1672.
- 2-Methylprop-2-enoyl-CoA + H2O -> (S)-3-Hydroxyisobutyryl-CoA in the cytosol. 3-hydroxyacyl-CoA dehydratase (3-hydroxyisobutyryl-CoA) (EC 4.2.1.17), encoded by g.23371.CDS.1274.
- 2-methylcrotonoyl-CoA(4-) + H2O <-> (2S,3S)-3-hydroxy-2-methylbutanoyl-CoA(4-) in the cytosol. 2-Methylprop-2-enoyl-CoA (2-Methylbut-2-enoyl-CoA), encoded by g.23371.CDS.1274.
- (2S,3S)-3-hydroxy-2-methylbutanoyl-CoA(4-) + NAD+ <-> 2-methylacetoacetyl-CoA(4-) + H+ + NADH in the cytosol. 3-hydroxyacyl-CoA dehydrogenase (2-Methylacetoacetyl-CoA) (EC 1.1.1.178, 1.1.1.35), encoded by (g.23371.CDS.1274 and unknown gene) or g.23371.CDS.1274.
- ATP + CoA + tetradecanoate (n-C14:0) <-> AMP + Diphosphate + Tetradecanoyl-CoA (n-C14:0CoA) in the cytosol. fatty-acid--CoA ligase (tetradecanoate), encoded by g.23371.CDS.738 or g.23371.CDS.315.
- ATP + CoA + Hexadecanoate (n-C16:0) <-> AMP + Palmitoyl-CoA (n-C16:0CoA) + Diphosphate in the cytosol. fatty-acid--CoA ligase (hexadecanoate) (EC 6.2.1.3), encoded by g.23371.CDS.315 or g.23371.CDS.738.
- ATP + CoA + Hexadecenoate (n-C16:1) <-> AMP + Hexadecenoyl-CoA (n-C16:1CoA) + Diphosphate in the cytosol. Fatty-Acid- Coenzyme A Ligase (Hexadecenoate), encoded by g.23371.CDS.315 or g.23371.CDS.738.
- ATP + CoA + octadecanoate (n-C18:0) <-> AMP + Diphosphate + Stearoyl-CoA (n-C18:0CoA) in the cytosol. fatty-acid--CoA ligase (octadecanoate) (EC 6.2.1.3), encoded by g.23371.CDS.315 or g.23371.CDS.738.
- ATP + CoA + octadecenoate (n-C18:1) <-> AMP + Octadecenoyl-CoA (n-C18:1CoA) + Diphosphate in the cytosol. fatty-acid--CoA ligase (octadecenoate), encoded by g.23371.CDS.315 or g.23371.CDS.738.
- ATP + CoA + Fatty acid (Anteiso-C15:0) <-> fa4coa,Anteiso-C15:0 CoA Anteisopentadecanoyl-CoA + AMP + Diphosphate in the cytosol. fatty-acid--CoA ligase (ANTEISO15), encoded by g.23371.CDS.315 or g.23371.CDS.738.
- ATP + CoA + Fatty acid (Anteiso-C17:0) <-> fa12coa,Anteiso-C17:0 CoA Anteisoheptadecanoyl-CoA + AMP + Diphosphate in the cytosol. fatty-acid--CoA ligase (ANTEISO17), encoded by g.23371.CDS.315 or g.23371.CDS.738.
- ATP + CoA + Fatty acid (Iso-C14:0) <-> AMP + fa1coa,Iso-C14:0 CoA Isotetradecanoyl-CoA + Diphosphate in the cytosol. fatty-acid--CoA ligase (ISO14), encoded by g.23371.CDS.738 or g.23371.CDS.315.
- ATP + CoA + Fatty acid (Iso-C15:0) <-> AMP + fa3coa,Iso-C15:0 CoA Isopentadecanoyl-CoA + Diphosphate in the cytosol. fatty-acid--CoA ligase (ISO15), encoded by g.23371.CDS.315 or g.23371.CDS.738.
- ATP + CoA + Fatty acid (iso-C16:0) <-> AMP + fa6coa,Iso-C16:0 CoA Isohexadecanoyl-CoA + Diphosphate in the cytosol. fatty-acid--CoA ligase (ISO16), encoded by g.23371.CDS.738 or g.23371.CDS.315.
- ATP + CoA + Fatty acid (Iso-C17:0) <-> AMP + fa11coa, Iso-C17:0 CoA Isoheptadecanoyl-CoA + Diphosphate in the cytosol. fatty-acid--CoA ligase (ISO17), encoded by g.23371.CDS.738 or g.23371.CDS.315.
- Acetoacetyl-CoA + H+ + NADH <-> (S)-3-hydroxybutanoyl-CoA(4-) + NAD+ in the cytosol. 3-hydroxyacyl-CoA dehydrogenase (acetoacetyl-CoA) (EC 1.1.1.35), encoded by (g.23371.CDS.1274 and unknown gene) or g.23371.CDS.1274.
- (S)-3-hydroxybutanoyl-CoA(4-) <-> crotonoyl-CoA(4-) + H2O in the cytosol. 3-hydroxyacyl-CoA dehydratase (3-hydroxybutanoyl-CoA) (EC 4.2.1.150, 4.2.1.17, 4.2.1.55), encoded by g.23371.CDS.1274.
- 3-Oxohexanoyl-CoA + H+ + NADH <-> (S)-3-Hydroxyhexanoyl-CoA + NAD+ in the cytosol. 3-hydroxyacyl-CoA dehydrogenase (3-oxohexanoyl-CoA) (EC 1.1.1.211, 1.1.1.35), encoded by (unknown gene and g.23371.CDS.1274) or g.23371.CDS.1274.
- 3-Oxooctanoyl-CoA + H+ + NADH <-> (S)-3-Hydroxyoctanoyl-CoA + NAD+ in the cytosol. 3-hydroxyacyl-CoA dehydrogenase (3-oxooctanoyl-CoA) (EC 1.1.1.211, 1.1.1.35), encoded by (g.23371.CDS.1274 and unknown gene) or g.23371.CDS.1274.
- (S)-3-Hydroxyoctanoyl-CoA <-> H2O + trans-Oct-2-enoyl-CoA in the cytosol. 3-hydroxyacyl-CoA dehydratase (3-hydroxyoctanoyl-CoA) (EC 4.2.1.17, 4.2.1.74), encoded by g.23371.CDS.1274.
- 3-Oxodecanoyl-CoA + H+ + NADH <-> (S)-3-Hydroxydecanoyl-CoA + NAD+ in the cytosol. 3-hydroxyacyl-CoA dehydrogenase (3-oxodecanoyl-CoA) (EC 1.1.1.211, 1.1.1.35), encoded by (g.23371.CDS.1274 and unknown gene) or g.23371.CDS.1274.
- (S)-3-Hydroxydecanoyl-CoA <-> trans-Dec-2-enoyl-CoA + H2O in the cytosol. 3-hydroxyacyl-CoA dehydratase (3-hydroxydecanoyl-CoA) (EC 4.2.1.17, 4.2.1.74), encoded by g.23371.CDS.1274.
- 3-Oxododecanoyl-CoA + H+ + NADH <-> (S)-3-Hydroxydodecanoyl-CoA + NAD+ in the cytosol. 3-hydroxyacyl-CoA dehydrogenase (3-oxododecanoyl-CoA) (EC 1.1.1.211, 1.1.1.35), encoded by (unknown gene and g.23371.CDS.1274) or g.23371.CDS.1274.
- (S)-3-Hydroxydodecanoyl-CoA <-> trans-Dodec-2-enoyl-CoA + H2O in the cytosol. 3-hydroxyacyl-CoA dehydratase (3-hydroxydodecanoyl-CoA) (EC 4.2.1.17, 4.2.1.74), encoded by g.23371.CDS.1274.
- 3-Oxotetradecanoyl-CoA + H+ + NADH <-> (S)-3-Hydroxytetradecanoyl-CoA + NAD+ in the cytosol. 3-hydroxyacyl-CoA dehydrogenase (3-oxotetradecanoyl-CoA) (EC 1.1.1.211, 1.1.1.35), encoded by (unknown gene and g.23371.CDS.1274) or g.23371.CDS.1274.
- (S)-3-Hydroxytetradecanoyl-CoA <-> H2O + trans-Tetradec-2-enoyl-CoA in the cytosol. 3-hydroxyacyl-CoA dehydratase (3-hydroxytetradecanoyl-CoA) (EC 4.2.1.17, 4.2.1.74), encoded by g.23371.CDS.1274.
- 3-oxopalmitoyl-CoA(4-) + H+ + NADH <-> (S)-3-Hydroxyhexadecanoyl-CoA + NAD+ in the cytosol. 3-hydroxyacyl-CoA dehydrogenase (3-oxohexadecanoyl-CoA) (EC 1.1.1.211, 1.1.1.35), encoded by (g.23371.CDS.1274 and unknown gene) or g.23371.CDS.1274.
- (S)-3-Hydroxyhexadecanoyl-CoA <-> H2O + trans-Hexadec-2-enoyl-CoA in the cytosol. 3-hydroxyacyl-CoA dehydratase (3-hydroxyhexadecanoyl-CoA) (EC 4.2.1.17, 4.2.1.74), encoded by g.23371.CDS.1274.
- (3S)-3-Hydroxyadipyl-CoA + NAD+ -> H+ + NADH + 3-Oxoadipyl-CoA in the cytosol. 3-hydroxyadipyl-CoA dehydrogenase (NADH) (EC 1.1.1.157, 1.1.1.35), encoded by (unknown gene and g.23371.CDS.1274) or g.23371.CDS.1274.

Genes: g.23371.CDS.403, g.23371.CDS.1926, g.23371.CDS.1336, g.23371.CDS.1672, g.23371.CDS.1274, g.23371.CDS.738, g.23371.CDS.315

Subsystem: Fatty acid synthesis